One subsystem of 154 (SBRG/bigg_models), a genome-scale metabolic model of an organism or community that the file does not name: 116 reactions and 71 genes.

reaction | equation | compartment | EC | gene rule | PMID
Silver transport out via proton antiport | H+ [extracellular] + silver [cytosol] → silver [extracellular] + H+ [cytosol] | several | - | G2583_0733 and G2583_0734 and G2583_0735 and G2583_0736 | -
Aerobactin reductase | FADH2 + 2 Aerobactin → FAD + 2 H+ + 2 Fe2+ + 2 aerobactin minus Fe3 | cytosol | - | - | -
Aerobactin secretion (to periplasm) | H+ [periplasm] + aerobactin minus Fe3 [cytosol] → H+ [cytosol] + aerobactin minus Fe3 [periplasm] | several | - | - | -
Iron (Fe+2) transport out via proton antiport (periplasm) | H+ [periplasm] + Fe2+ [cytosol] → Fe2+ [periplasm] + H+ [cytosol] | several | - | G2583_4719 | -
Iron (II) transport via ABC system (periplasm) | Fe2+ [periplasm] + H2O [cytosol] + ATP [cytosol] → ADP [cytosol] + Fe2+ [cytosol] + H+ [cytosol] + Phosphate [cytosol] | several | - | G2583_4106 | -
Iron (II) transport in via proton symport (periplasm) | H+ [periplasm] + Fe2+ [periplasm] → Fe2+ [cytosol] + H+ [cytosol] | several | - | G2583_2925 | -
Iron (+2) transport in via permease (no H+) | Fe2+ [periplasm] → Fe2+ [cytosol] | several | - | G2583_3766 | -
Ferroxidase | 4 Fe2+ + O2 + 4 H+ → 2 H2O + 4 Fe3+ | periplasm | 1.16.3.1 | G2583_0127 | -
Iron (III) transport via ABC system (periplasm to cytoplasm) | ATP [cytosol] + H2O [cytosol] + Fe3+ [periplasm] → ADP [cytosol] + Fe3+ [cytosol] + H+ [cytosol] + Phosphate [cytosol] | several | 3.6.3.30 | - | -
Aerobactin reductase | Reduced FMN + 2 Aerobactin → FMN + 2 H+ + 2 Fe2+ + 2 aerobactin minus Fe3 | cytosol | - | - | -
Aerobactin reductase | 2 Aerobactin + Reduced riboflavin → 2 H+ + Riboflavin + 2 Fe2+ + 2 aerobactin minus Fe3 | cytosol | - | - | -
Aerobactin Fe-loading reaction (spontaneous) | Fe3+ + aerobactin minus Fe3 → Aerobactin | extracellular | - | none (spontaneous) | -
Calcium (Ca+2) transport out via proton antiport (periplasm) | H+ [periplasm] + Calcium [cytosol] → H+ [cytosol] + Calcium [periplasm] | several | - | G2583_1488 | -
Calcium / sodium antiporter (1:1) | Sodium [periplasm] + Calcium [cytosol] ⇌ Sodium [cytosol] + Calcium [periplasm] | several | - | G2583_3921 | -
Chloride transport out via proton antiport (2:1) (periplasm) | H+ [cytosol] + 2 Chloride [periplasm] → 2 Chloride [cytosol] + H+ [periplasm] | several | - | G2583_0159 or G2583_1986 | -
Coprogen(Fe(III)) reductase | 2 coprogen + FADH2 → FAD + 2 coprogen unloaded (no Fe(III)) + 2 H+ + 2 Fe2+ | cytosol | - | - | -
Coprogen unloaded secretion | H+ [periplasm] + coprogen unloaded (no Fe(III)) [cytosol] → coprogen unloaded (no Fe(III)) [periplasm] + H+ [cytosol] | several | - | - | -
Coprogen unloaded secretion (extracellular) | H+ [periplasm] + coprogen unloaded (no Fe(III)) [periplasm] → H+ [cytosol] + coprogen unloaded (no Fe(III)) [extracellular] | several | - | - | -
Coprogen Fe-loading reaction (spontaneaous) | coprogen unloaded (no Fe(III)) + Fe3+ → coprogen | extracellular | - | none (spontaneous) | -
Coprogen(Fe(III)) reductase | Reduced FMN + 2 coprogen → 2 coprogen unloaded (no Fe(III)) + 2 Fe2+ + 2 H+ + FMN | cytosol | - | - | -
Coprogen(Fe(III)) reductase | 2 coprogen + Reduced riboflavin → Riboflavin + 2 coprogen unloaded (no Fe(III)) + 2 Fe2+ + 2 H+ | cytosol | - | - | -
Copper (Cu +1) ABC transporter (periplasm) | H2O [cytosol] + ATP [cytosol] + Cu+ [cytosol] → ADP [cytosol] + Cu+ [periplasm] + H+ [cytosol] + Phosphate [cytosol] | several | 3.6.3.54 | G2583_0597 | -
Cuprous Oxidase (Cu+1) | 4 H+ + O2 + 4 Cu+ → 2 H2O + 4 Cu2+ | periplasm | 1.16.3 | G2583_0127 | -
Copper transport in via permease (no H+) | Cu2+ [periplasm] → Cu2+ [cytosol] | several | - | G2583_3766 | -
Copper (Cu+2) ABC transporter (periplasm) | H2O [cytosol] + ATP [cytosol] + Cu2+ [cytosol] → Phosphate [cytosol] + Cu2+ [periplasm] + ADP [cytosol] + H+ [cytosol] | several | 3.6.3, 3.6.3.4 | G2583_4172 | -
Cyanide sulfurtransferase (periplasmic) | Hydrogen cyanide + Thiosulfate → H+ + Thiocyanate + Sulfite | periplasm | 2.8.1.1 | G2583_1655 | -
FMNH2-dependent monooxygenase | Reduced FMN + O2 + Isethionic acid → H2O + FMN + Sulfite + Glycolaldehyde + H+ | cytosol | 1.14.14.5 | G2583_1170 | -
FMNH2-dependent monooxygenase (methanesulfonate) | methanesulfonate + Reduced FMN + O2 → H2O + FMN + H+ + Formaldehyde + Sulfite | cytosol | 1.14.14.34, 1.14.14.5, 1.14.14. | G2583_1170 | -
FMNH2-dependent monooxygenase (ethanesulfonate) | ethanesulfonate + Reduced FMN + O2 → H2O + FMN + H+ + Sulfite + Acetaldehyde | cytosol | - | G2583_1170 | -
FMNH2-dependent monooxygenase (butanesulfonate) | Reduced FMN + O2 + butanesulfonate → H2O + Butanal + FMN + H+ + Sulfite | cytosol | 1.14.14.5 | G2583_1170 | -
FMNH2-dependent monooxygenase (sulfoacetate) | O2 + sulfoacetate + Reduced FMN → Sulfite + Glyoxylate + H2O + FMN + H+ | cytosol | - | G2583_1170 | -
Ferric 2,3-dihydroxybenzoylserine transport via ABC system (periplasm) | ATP [cytosol] + H2O [cytosol] + ferric 2,3-dihydroxybenzoylserine [periplasm] → Phosphate [cytosol] + ferric 2,3-dihydroxybenzoylserine [cytosol] + ADP [cytosol] + H+ [cytosol] | several | - | G2583_0755 and G2583_0751 and G2583_0753 and G2583_0752 | -
Release of Fe(III) from ferric 2,3-dihydroxybenzoylserine | ferric 2,3-dihydroxybenzoylserine → Fe3+ + 2,3-dihydroxybenzoylserine | cytosol | - | - | -
Ferric-dicitrate transport via ABC system (periplasm) | H2O [cytosol] + ATP [cytosol] + Fe(III)hydroxamate [periplasm] → Phosphate [cytosol] + H+ [cytosol] + Fe(III)hydroxamate [cytosol] + ADP [cytosol] | several | - | G2583_0157 and G2583_0155 and G2583_0156 | -
Fe(III)hydroxamate reductase | 2 Fe(III)hydroxamate + FADH2 → FAD + 2 Fe2+ + 2 Fe(III)hydoxamate, unloaded + 2 H+ | cytosol | - | - | -
Fe(III)hydroxamate unloaded secretion | Fe(III)hydoxamate, unloaded [cytosol] + H+ [periplasm] → Fe(III)hydoxamate, unloaded [periplasm] + H+ [cytosol] | several | - | - | -
Fe(III)hydroxamate unloaded secretion (extracellular) | H+ [periplasm] + Fe(III)hydoxamate, unloaded [periplasm] → Fe(III)hydoxamate, unloaded [extracellular] + H+ [cytosol] | several | - | - | -
Fe(III) hydroxamate Fe-loading reaction (spontaneaous) | Fe(III)hydoxamate, unloaded + Fe3+ → Fe(III)hydroxamate | extracellular | - | none (spontaneous) | -
Fe(III)hydroxamate reductase | Reduced FMN + 2 Fe(III)hydroxamate → 2 Fe2+ + FMN + 2 Fe(III)hydoxamate, unloaded + 2 H+ | cytosol | - | - | -
Fe(III)hydroxamate reductase | 2 Fe(III)hydroxamate + Reduced riboflavin → Riboflavin + 2 Fe2+ + 2 Fe(III)hydoxamate, unloaded + 2 H+ | cytosol | - | - | -
Ferrichrome transport via ABC system (periplasm) | H2O [cytosol] + ATP [cytosol] + Ferrichrome [periplasm] → ADP [cytosol] + H+ [cytosol] + Ferrichrome [cytosol] + Phosphate [cytosol] | several | 3.6.3.34 | G2583_0157 and G2583_0155 and G2583_0156 | -
Ferrichrome reductase | 2 Ferrichrome + FADH2 → FAD + 2 Ferrichrome minus Fe(III) + 2 Fe2+ + 2 H+ | cytosol | - | - | -
Ferrichrome (minus Fe) secretion (to periplasm) | H+ [periplasm] + Ferrichrome minus Fe(III) [cytosol] → H+ [cytosol] + Ferrichrome minus Fe(III) [periplasm] | several | - | - | -
Ferrichrome (minus Fe) secretion (to extracellular) | H+ [periplasm] + Ferrichrome minus Fe(III) [periplasm] → Ferrichrome minus Fe(III) [extracellular] + H+ [cytosol] | several | - | - | -
Ferrichrome Fe(III)-loading reaction (spontaneous) | Ferrichrome minus Fe(III) + Fe3+ → Ferrichrome | extracellular | - | none (spontaneous) | -
Ferrichrome reductase | Reduced FMN + 2 Ferrichrome → FMN + 2 Ferrichrome minus Fe(III) + 2 Fe2+ + 2 H+ | cytosol | - | - | -
Ferrichrome reductase | Reduced riboflavin + 2 Ferrichrome → Riboflavin + 2 Fe2+ + 2 Ferrichrome minus Fe(III) + 2 H+ | cytosol | - | - | -
Fe-enterobactin transport via ABC system (periplasm) | ATP [cytosol] + H2O [cytosol] + Fe-enterobactin [periplasm] → ADP [cytosol] + Fe-enterobactin [cytosol] + H+ [cytosol] + Phosphate [cytosol] | several | 3.6.3.34 | G2583_0755 and G2583_0751 and G2583_0753 and G2583_0752 | -
Enterochelin Esterase (Fe containing) | 3 H2O + Fe-enterobactin → Fe3+ + 3 2,3-dihydroxybenzoylserine + 3 H+ | cytosol | - | G2583_0747 | -
Fe-enterobactin reduction (Fe(III)-unloading) | 2 Fe-enterobactin + FADH2 → FAD + 2 Enterochelin + 2 Fe2+ + 2 H+ | cytosol | - | - | -
Enterochelin Esterase | 3 H2O + Enterochelin → 3 2,3-dihydroxybenzoylserine + 3 H+ | cytosol | 3.1.1 | G2583_0747 | -
Enterobactin hydrolase | H2O + Enterochelin → 2-3-dihydroxybenzoylserine trimer | cytosol | - | G2583_0747 | -
Fe-enterobactin reduction (Fe(III)-unloading) | Reduced FMN + 2 Fe-enterobactin → 2 Fe2+ + 2 Enterochelin + FMN + 2 H+ | cytosol | - | - | -
Fe-enterobactin reduction (Fe(III)-unloading) | 2 Fe-enterobactin + Reduced riboflavin → Riboflavin + 2 H+ + 2 Enterochelin + 2 Fe2+ | cytosol | - | - | -
Enterochelin transport (secretion periplasm) | Enterochelin [periplasm] + H+ [periplasm] → Enterochelin [extracellular] + H+ [cytosol] | several | - | G2583_3761 | -
Enterobactin Fe(III) binding (spontaneous) | Fe3+ + Enterochelin → Fe-enterobactin | extracellular | - | none (spontaneous) | -
Ferroxamine transport via ABC system (periplasm) | H2O [cytosol] + ferroxamine [periplasm] + ATP [cytosol] → ferroxamine [cytosol] + ADP [cytosol] + H+ [cytosol] + Phosphate [cytosol] | several | - | G2583_0157 and G2583_0155 and G2583_0156 | -
Ferroxamine reductase | 2 ferroxamine + FADH2 → FAD + 2 ferroxamine minus Fe(3) + 2 Fe2+ + 2 H+ | cytosol | - | G2583_5169 | -
Ferroxamine (minus Fe3) secretion (to periplasm) | H+ [periplasm] + ferroxamine minus Fe(3) [cytosol] → H+ [cytosol] + ferroxamine minus Fe(3) [periplasm] | several | - | - | -
Ferroxamine (minus Fe3) secretion (to extracellular) | H+ [periplasm] + ferroxamine minus Fe(3) [periplasm] → H+ [cytosol] + ferroxamine minus Fe(3) [extracellular] | several | - | - | -
Ferroxamine Fe3-loading reaction (spontaneous) | Fe3+ + ferroxamine minus Fe(3) → ferroxamine | extracellular | - | none (spontaneous) | -
Ferroxamine reductase | 2 ferroxamine + Reduced FMN → 2 ferroxamine minus Fe(3) + FMN + 2 Fe2+ + 2 H+ | cytosol | - | G2583_5169 | -
Ferroxamine reductase | Reduced riboflavin + 2 ferroxamine → Riboflavin + 2 ferroxamine minus Fe(3) + 2 H+ + 2 Fe2+ | cytosol | - | G2583_5169 | -
Hydrogen sulfide oxidation | 2 O2 + Hydrogen sulfide → Sulfate + 2 H+ | cytosol | - | - | -
Mercury (Hg+2) ABC transporter (periplasm) | H2O [cytosol] + ATP [cytosol] + Hg2+ [cytosol] → ADP [cytosol] + H+ [cytosol] + Hg2+ [periplasm] + Phosphate [cytosol] | several | - | G2583_4172 | -
Mercury (Hg+2) transport out via proton antiport (periplasm) | Hg2+ [cytosol] + H+ [periplasm] → Hg2+ [periplasm] + H+ [cytosol] | several | - | G2583_4719 | -
Magnesium (Mg+2) transport in/out via proton antiport (periplasm) | 2 H+ [cytosol] + magnesium [periplasm] ⇌ 2 H+ [periplasm] + magnesium [cytosol] | several | - | - | -
Magnesium (+2) transport in via diffusion | magnesium [periplasm] → magnesium [cytosol] | several | - | G2583_4613 | -
Magnesium (Mg+2) ABC transporter (ubtake, periplasm) | H2O [cytosol] + ATP [cytosol] + magnesium [periplasm] → ADP [cytosol] + magnesium [cytosol] + H+ [cytosol] + Phosphate [cytosol] | several | 3.6.3.2 | G2583_5072 | -
Molybdate transport via ABC system (periplasm) | H2O [cytosol] + ATP [cytosol] + Molybdate [periplasm] → ADP [cytosol] + H+ [cytosol] + Molybdate [cytosol] + Phosphate [cytosol] | several | 3.6.3.29 | (G2583_0929 and G2583_0930 and G2583_0931) or (G2583_2953 and G2583_2955 and G2583_2954 and G2583_4722) or (G2583_2953 and G2583_2956 and G2583_2955 and G2583_2954) | -
Nitrious oxide transport (diffusion) | Nitrous oxide [periplasm] ⇌ Nitrous oxide [cytosol] | several | - | none (spontaneous) | -
Sodium proton antiporter (H:NA is 1.5) (periplasm) | 3 H+ [periplasm] + 2 Sodium [cytosol] → 3 H+ [cytosol] + 2 Sodium [periplasm] | several | - | G2583_1447 | -
Sodium proton antiporter (H:NA is 2) (periplasm) | 2 H+ [periplasm] + Sodium [cytosol] → 2 H+ [cytosol] + Sodium [periplasm] | several | - | G2583_0017 | -
Sodium transport out via proton antiport (cytoplasm to periplasm) | H+ [periplasm] + Sodium [cytosol] → Sodium [periplasm] + H+ [cytosol] | several | - | G2583_1072 or G2583_1488 | -
Ammonia reversible transport (periplasm) | Ammonium [periplasm] ⇌ Ammonium [cytosol] | several | - | G2583_0563 (can also be spontaneous) | -
NO transport (diffusion) | Nitric oxide [periplasm] ⇌ Nitric oxide [cytosol] | several | - | none (spontaneous) | -
O2 transport via diffusion (periplasm) | O2 [periplasm] ⇌ O2 [cytosol] | several | - | none (spontaneous) | -
Phosphate reversible transport via symport (periplasm) | H+ [periplasm] + Phosphate [periplasm] ⇌ Phosphate [cytosol] + H+ [cytosol] | several | - | G2583_3713 or G2583_3713 | -
Phosphate transport via ABC system (uptake, periplasm) | ATP [cytosol] + H2O [cytosol] + Phosphate [periplasm] → 2 Phosphate [cytosol] + H+ [cytosol] + ADP [cytosol] | several | 3.6.3.27 | G2583_4516 and G2583_4515 and G2583_4517 and G2583_4518 | -
Selenate transport via proton symport (periplasm) | 2 H+ [periplasm] + Selenate [periplasm] → Selenate [cytosol] + 2 H+ [cytosol] | several | - | G2583_2953 and G2583_2956 and G2583_2955 and G2583_2954 | -
Selenite transport via proton symport (periplasm) | H+ [periplasm] + selenite [periplasm] → selenite [cytosol] + H+ [cytosol] | several | - | G2583_2953 and G2583_2956 and G2583_2955 and G2583_2954 | -
Selenate glutathione reductase | 4 Reduced glutathione + 2 H+ + selenite → Selenodiglutathione + 3 H2O + Oxidized glutathione | cytosol | - | - | -
Selenate glutathione reductase II | Selenodiglutathione + H+ + NADPH → NADP+ + Reduced glutathione + Glutathiolselenolate | cytosol | - | - | -
Selenate glutathione reductase III | Glutathiolselenolate + NADPH → Reduced glutathione + Selenide + NADP+ | cytosol | - | - | -
Arsenate reductase | arsenate + 2 Reduced glutathione → H2O + arsenite + Oxidized glutathione | cytosol | 1.20.4.1 | G2583_4229 and G2583_1323 | -
SO2 transport via diffusion (periplasm) | sulfur dioxide [periplasm] ⇌ sulfur dioxide [cytosol] | several | - | none (spontaneous) | -
Sulfate transport in via proton symport (periplasm to cytoplasm) | Sulfate [periplasm] + H+ [periplasm] → H+ [cytosol] + Sulfate [cytosol] | several | - | G2583_1477 | -
Sulfate transport via ABC system (periplasm) | ATP [cytosol] + H2O [cytosol] + Sulfate [periplasm] → ADP [cytosol] + H+ [cytosol] + Phosphate [cytosol] + Sulfate [cytosol] | several | 3.6.3.25 | (G2583_2953 and G2583_2956 and G2583_2955 and G2583_2954) or (G2583_0929 and G2583_0930 and G2583_0931) or (G2583_2953 and G2583_2955 and G2583_2954 and G2583_4722) | -
Thiosulfate transport via ABC system (periplasm) | ATP [cytosol] + H2O [cytosol] + Thiosulfate [periplasm] → ADP [cytosol] + H+ [cytosol] + Thiosulfate [cytosol] + Phosphate [cytosol] | several | 3.6.3.25 | (G2583_2953 and G2583_2956 and G2583_2955 and G2583_2954) or (G2583_2953 and G2583_2955 and G2583_2954 and G2583_4722) | -
Tungstate transport via ABC system (periplasm) | ATP [cytosol] + H2O [cytosol] + tungstate [periplasm] → Phosphate [cytosol] + H+ [cytosol] + tungstate [cytosol] + ADP [cytosol] | several | 3.6.3.55 | G2583_0929 and G2583_0930 and G2583_0931 | -
ENTERtex | H+ [periplasm] + Enterochelin [periplasm] → Enterochelin [extracellular] + H+ [cytosol] | several | - | G2583_3761 | -
Salmochelin S4 Fe III transport via ABC system periplasm | ATP [cytosol] + H2O [cytosol] + Salmochelin-S4-Fe-III [periplasm] → ADP [cytosol] + H+ [cytosol] + Phosphate [cytosol] + Salmochelin-S4-Fe-III [cytosol] | several | - | G2583_0755 and G2583_0751 and G2583_0753 and G2583_0752 | -
Salmochelin S4 Fe III binding spontaneous | Fe3+ + Salmochelin-S4 → Salmochelin-S4-Fe-III | extracellular | - | none (spontaneous) | -
Salmochelin s2 Fe III sequestration | Fe3+ + Salmochelin-S2 → Salmochelin-S2-Fe-III | extracellular | - | none (spontaneous) | -
Salmochelin s2 Fe III transport via ABC system periplasm | H2O [cytosol] + Salmochelin-S2-Fe-III [periplasm] + ATP [cytosol] → ADP [cytosol] + H+ [cytosol] + Salmochelin-S2-Fe-III [cytosol] + Phosphate [cytosol] | several | - | G2583_0755 and G2583_0751 and G2583_0753 and G2583_0752 | -
Cadmium (Cd+2) ABC transporter (periplasm) | ATP [cytosol] + H2O [cytosol] + Cadmium [cytosol] → Cadmium [periplasm] + ADP [cytosol] + H+ [cytosol] + Phosphate [cytosol] | several | 3.6.3.3, 3.6.3.46 | G2583_4172 | -
Cadmium (+2) transport in via permease (no H+) | Cadmium [periplasm] → Cadmium [cytosol] | several | - | G2583_3766 | -
Cadmium (Cd+2) transport out via proton antiport (periplasm) | H+ [periplasm] + Cadmium [cytosol] → H+ [cytosol] + Cadmium [periplasm] | several | - | G2583_4719 or G2583_0918 | -
Cobalt (Co+2) ABC transporter (periplasm) | H2O [cytosol] + ATP [cytosol] + Co2+ [cytosol] → Co2+ [periplasm] + ADP [cytosol] + H+ [cytosol] + Phosphate [cytosol] | several | - | G2583_4172 | -
Cobalt transport in via permease (no H+) | Co2+ [periplasm] → Co2+ [cytosol] | several | - | G2583_3766 or G2583_4613 | -
Cobalt (Co+2) transport out via proton antiport (periplasm) | Co2+ [cytosol] + H+ [periplasm] → Co2+ [periplasm] + H+ [cytosol] | several | - | G2583_0918 or G2583_4719 | -
Potassium ABC transporter (periplasm) | H2O [cytosol] + ATP [cytosol] + potassium [periplasm] → ADP [cytosol] + H+ [cytosol] + potassium [cytosol] + Phosphate [cytosol] | several | 3.6.3.10, 3.6.3.12 | (G2583_0856 and G2583_0855 and G2583_0854) or (G2583_0856 and G2583_0855 and G2583_0854 and G2583_0857) | -
Potassium transport out via proton antiport (periplasm) | H+ [periplasm] + potassium [cytosol] → H+ [cytosol] + potassium [periplasm] | several | - | G2583_1488 or G2583_1072 or G2583_4056 or G2583_0049 | -
Potassium transport in via proton symport (periplasm) | H+ [periplasm] + potassium [periplasm] → potassium [cytosol] + H+ [cytosol] | several | - | (G2583_1638 and G2583_4008 and G2583_4647) or G2583_1523 or G2583_4543 | -
Manganese (Mn+2) transport out via proton antiport (periplasm) | Mn2+ [cytosol] + H+ [periplasm] → H+ [cytosol] + Mn2+ [periplasm] | several | - | G2583_4719 or G2583_0918 | -
Manganese transport in via permease (no H+) | Mn2+ [periplasm] → Mn2+ [cytosol] | several | - | G2583_3766 | -
Nickle (Ni+2) ABC transporter (periplasm) | H2O [cytosol] + ATP [cytosol] + nickel [cytosol] → Phosphate [cytosol] + H+ [cytosol] + nickel [periplasm] + ADP [cytosol] | several | 3.6.3.24 | G2583_4172 | -
Nickel (+2) transport in via permease (no H+) | nickel [periplasm] → nickel [cytosol] | several | - | G2583_4613 | -
Nickle (Ni+2) transport out via proton antiport (periplasm) | nickel [cytosol] + H+ [periplasm] → H+ [cytosol] + nickel [periplasm] | several | - | G2583_4719 or G2583_0918 | -
Nickel transport via ABC system (uptake, periplasm) | H2O [cytosol] + ATP [cytosol] + nickel [periplasm] → nickel [cytosol] + Phosphate [cytosol] + H+ [cytosol] + ADP [cytosol] | several | 3.6.3.24 | (G2583_4197 and G2583_4198 and G2583_4199 and G2583_4200 and G2583_4201) or G2583_5072 | -
Nitrite transport in via proton symport, reversible (periplasm) | Nitrite [periplasm] + H+ [periplasm] ⇌ Nitrite [cytosol] + H+ [cytosol] | several | - | G2583_4073 or G2583_1496 | -
Nitrate transport in via nitrite antiport (periplasm) | Nitrite [cytosol] + Nitrate [periplasm] → Nitrite [periplasm] + Nitrate [cytosol] | several | - | G2583_1496 or G2583_1496 | -
Zinc (Zn+2) ABC transporter, efflux (periplasm) | H2O [cytosol] + ATP [cytosol] + Zinc [cytosol] → Phosphate [cytosol] + ADP [cytosol] + H+ [cytosol] + Zinc [periplasm] | several | 3.6.3.5 | G2583_4172 | -
Zinc transport in via permease (no H+) | Zinc [periplasm] → Zinc [cytosol] | several | - | G2583_3766 | -
Zinc (Zn+2) transport out via proton antiport (periplasm) | Zinc [cytosol] + H+ [periplasm] → Zinc [periplasm] + H+ [cytosol] | several | - | G2583_4719 or G2583_0918 | -
Zinc (Zn+2) transport via ABC system (periplasm) | ATP [cytosol] + H2O [cytosol] + Zinc [periplasm] → ADP [cytosol] + Zinc [cytosol] + H+ [cytosol] + Phosphate [cytosol] | several | 3.6.3.5 | G2583_2309 and G2583_2311 and G2583_2310 | -

Genes: G2583_0733, G2583_0734, G2583_0735, G2583_0736, G2583_4229, G2583_1323, G2583_1488, G2583_3921, G2583_4172, G2583_4719, G2583_0918, G2583_3766, G2583_0159, G2583_1986, G2583_4613, G2583_0127, G2583_0597, G2583_1655, G2583_0747, G2583_1170, G2583_4106, G2583_2925, G2583_0755, G2583_0751, G2583_0753, G2583_0752, G2583_0157, G2583_0155, G2583_0156, G2583_3761, G2583_5169, G2583_0856, G2583_0855, G2583_0854, G2583_0857, G2583_1638, G2583_4008, G2583_4647, G2583_1523, G2583_4543, G2583_1072, G2583_4056, G2583_0049, G2583_5072, G2583_0929, G2583_0930, G2583_0931, G2583_2953, G2583_2955, G2583_2954, G2583_4722, G2583_2956, G2583_1447, G2583_0017, G2583_0563, G2583_4197, G2583_4198, G2583_4199, G2583_4200, G2583_4201, G2583_4073, G2583_1496, G2583_3713, G2583_4516, G2583_4515, G2583_4517, G2583_4518, G2583_1477, G2583_2309, G2583_2311, G2583_2310

Subsystem: Inorganic Ion Transport and Metabolism